AGORA2 Escherichia coli KTE26: Steroid metabolism
Organism: Escherichia coli KTE26
3 reactions and 5 genes.

- 25(S)-trihydroxycoprostanoyl-CoA + NAD+ <-> 3a,7a-Dihydroxy-5b-24-oxocholestanoyl-CoA + H+ + NADH in the cytosol. 3alpha,7alpha,24-trihydroxy-5beta-cholestanoyl-CoA oxidoreductase (NAD), encoded by WEK_RS02255 or WEK_RS10250.
- 11-deoxycorticosterone <-> 20-Hydroxy-3-oxopregn-4-en-21-al in the cytosol. 11-Deoxycorticosterone ketol-isomerase, encoded by WP_000724167.1 or WEK_RS08095.
- 20-hydroxycholesterol + H+ + NADPH + O2 -> 17Alpha,20Alpha-Dihydroxycholesterol + H2O + NADP+ in the cytosol. 20Alpha-Hydroxycholesterol, Hydrogen-Donor:Oxygen Oxidoreductase (17-Alpha-Hydroxylating) (EC 1.14.99.9), encoded by WP_000105636.1.

Genes: WEK_RS02255, WEK_RS10250, WP_000724167.1, WEK_RS08095, WP_000105636.1